A KEGG organism pathway
Organism: Psychrobacillus sp. INOP01 (Prokaryotes > Bacteria > Bacilli > Psychrobacillus)
Projected from a reference pathway through KEGG orthologs, so not all of it need apply to this organism.

[Reaction sequence 1 (genes listed for only part of it)]
1) Palmitoyl-CoA => trans-Hexadec-2-enoyl-CoA. Palmitoyl-CoA + FAD <=> trans-Hexadec-2-enoyl-CoA + FADH2 (R01279, EC 1.3.8.7). Catalysed by acyl-CoA dehydrogenase: KD050_13700.
2) trans-Hexadec-2-enoyl-CoA <=> (S)-3-Hydroxyhexadecanoyl-CoA. (S)-3-Hydroxyhexadecanoyl-CoA <=> trans-Hexadec-2-enoyl-CoA + H2O (R04738, EC 4.2.1.17). Catalysed by enoyl-CoA hydratase: KD050_03050.
3) (S)-3-Hydroxyhexadecanoyl-CoA <=> 3-Oxopalmitoyl-CoA. (S)-3-Hydroxyhexadecanoyl-CoA + NAD+ <=> 3-Oxopalmitoyl-CoA + NADH + H+ (R04737, EC 1.1.1.35). Catalysed by 3-hydroxyacyl-CoA dehydrogenase: KD050_04525.
4) 3-Oxopalmitoyl-CoA <=> Tetradecanoyl-CoA + Acetyl-CoA. Tetradecanoyl-CoA + Acetyl-CoA <=> CoA + 3-Oxopalmitoyl-CoA (R03991, EC 2.3.1.16). Catalysed by acetyl-CoA acyltransferase: KD050_04520, KD050_13695.
5) Tetradecanoyl-CoA => trans-Tetradec-2-enoyl-CoA. Tetradecanoyl-CoA + FAD <=> trans-Tetradec-2-enoyl-CoA + FADH2 (R03990, EC 1.3.8.7). Catalysed by acyl-CoA dehydrogenase: KD050_13700.
6) trans-Tetradec-2-enoyl-CoA <=> (S)-3-Hydroxytetradecanoyl-CoA. (S)-3-Hydroxytetradecanoyl-CoA <=> trans-Tetradec-2-enoyl-CoA + H2O (R04740, EC 4.2.1.17). Catalysed by enoyl-CoA hydratase: KD050_03050.
7) (S)-3-Hydroxytetradecanoyl-CoA <=> 3-Oxotetradecanoyl-CoA. (S)-3-Hydroxytetradecanoyl-CoA + NAD+ <=> 3-Oxotetradecanoyl-CoA + NADH (R04739, EC 1.1.1.35). Catalysed by 3-hydroxyacyl-CoA dehydrogenase: KD050_04525.
8) 3-Oxotetradecanoyl-CoA <=> Lauroyl-CoA + Acetyl-CoA. Lauroyl-CoA + Acetyl-CoA <=> CoA + 3-Oxotetradecanoyl-CoA (R03858, EC 2.3.1.16). Catalysed by acetyl-CoA acyltransferase: KD050_04520, KD050_13695.
9) Lauroyl-CoA => 2-trans-Dodecenoyl-CoA. Lauroyl-CoA + FAD <=> 2-trans-Dodecenoyl-CoA + FADH2 (R03857, EC 1.3.8.7). Catalysed by acyl-CoA dehydrogenase: KD050_13700.
10) 2-trans-Dodecenoyl-CoA <=> (S)-3-Hydroxydodecanoyl-CoA. (S)-3-Hydroxydodecanoyl-CoA <=> 2-trans-Dodecenoyl-CoA + H2O (R04170, EC 4.2.1.17). Catalysed by enoyl-CoA hydratase: KD050_03050.
11) (S)-3-Hydroxydodecanoyl-CoA <=> 3-Oxododecanoyl-CoA. (S)-3-Hydroxydodecanoyl-CoA + NAD+ <=> 3-Oxododecanoyl-CoA + NADH + H+ (R04741, EC 1.1.1.35). Catalysed by 3-hydroxyacyl-CoA dehydrogenase: KD050_04525.
12) 3-Oxododecanoyl-CoA <=> Decanoyl-CoA + Acetyl-CoA. Decanoyl-CoA + Acetyl-CoA <=> CoA + 3-Oxododecanoyl-CoA (R04742, EC 2.3.1.16). Catalysed by acetyl-CoA acyltransferase: KD050_04520, KD050_13695.
13) Decanoyl-CoA => trans-Dec-2-enoyl-CoA. Decanoyl-CoA + FAD <=> trans-Dec-2-enoyl-CoA + FADH2 (R04754, EC 1.3.8.7). Catalysed by acyl-CoA dehydrogenase: KD050_13700.
14) trans-Dec-2-enoyl-CoA <=> (S)-Hydroxydecanoyl-CoA. (S)-Hydroxydecanoyl-CoA <=> trans-Dec-2-enoyl-CoA + H2O (R04744, EC 4.2.1.17). Catalysed by enoyl-CoA hydratase: KD050_03050.
15) (S)-Hydroxydecanoyl-CoA <=> 3-Oxodecanoyl-CoA. (S)-Hydroxydecanoyl-CoA + NAD+ <=> 3-Oxodecanoyl-CoA + NADH + H+ (R04743, EC 1.1.1.35). Catalysed by 3-hydroxyacyl-CoA dehydrogenase: KD050_04525.
16) 3-Oxodecanoyl-CoA <=> Octanoyl-CoA + Acetyl-CoA. Octanoyl-CoA + Acetyl-CoA <=> CoA + 3-Oxodecanoyl-CoA (R03778, EC 2.3.1.16). Catalysed by acetyl-CoA acyltransferase: KD050_04520, KD050_13695.
17) Octanoyl-CoA => trans-Oct-2-enoyl-CoA. Octanoyl-CoA + FAD <=> trans-Oct-2-enoyl-CoA + FADH2 (R03777, EC 1.3.8.7). Catalysed by acyl-CoA dehydrogenase: KD050_13700.
18) trans-Oct-2-enoyl-CoA <=> (S)-3-Hydroxyoctanoyl-CoA. (S)-3-Hydroxyoctanoyl-CoA <=> trans-Oct-2-enoyl-CoA + H2O (R04746, EC 4.2.1.17). Catalysed by enoyl-CoA hydratase: KD050_03050.
19) (S)-3-Hydroxyoctanoyl-CoA <=> 3-Oxooctanoyl-CoA. (S)-3-Hydroxyoctanoyl-CoA + NAD+ <=> 3-Oxooctanoyl-CoA + NADH + H+ (R04745, EC 1.1.1.35). Catalysed by 3-hydroxyacyl-CoA dehydrogenase: KD050_04525.
20) 3-Oxooctanoyl-CoA <=> Hexanoyl-CoA + Acetyl-CoA. Hexanoyl-CoA + Acetyl-CoA <=> CoA + 3-Oxooctanoyl-CoA (R04747, EC 2.3.1.16). Catalysed by acetyl-CoA acyltransferase: KD050_04520, KD050_13695.
21) Hexanoyl-CoA => trans-Hex-2-enoyl-CoA. Hexanoyl-CoA + FAD <=> trans-Hex-2-enoyl-CoA + FADH2 (R04751, EC 1.3.8.1, 1.3.8.7). Catalysed by butyryl-CoA dehydrogenase: KD050_14370; acyl-CoA dehydrogenase: KD050_13700.
22) trans-Hex-2-enoyl-CoA <=> (S)-Hydroxyhexanoyl-CoA. Reaction R04749. No gene is listed for this step.
23) (S)-Hydroxyhexanoyl-CoA <=> 3-Oxohexanoyl-CoA. (S)-Hydroxyhexanoyl-CoA + NAD+ <=> 3-Oxohexanoyl-CoA + NADH + H+ (R04748, EC 1.1.1.35). Catalysed by 3-hydroxyacyl-CoA dehydrogenase: KD050_04525.
24) 3-Oxohexanoyl-CoA <=> Butanoyl-CoA + Acetyl-CoA. Acetyl-CoA + Butanoyl-CoA <=> CoA + 3-Oxohexanoyl-CoA (R01177, EC 2.3.1.16, 2.3.1.9). Catalysed by acetyl-CoA C-acetyltransferase: KD050_07555, KD050_12890, KD050_14355, KD050_19130; acetyl-CoA acyltransferase: KD050_04520, KD050_13695.
25) Butanoyl-CoA => Crotonoyl-CoA. Butanoyl-CoA + FAD <=> FADH2 + Crotonoyl-CoA (R01175, EC 1.3.8.1, 1.3.8.7). Catalysed by butyryl-CoA dehydrogenase: KD050_14370; acyl-CoA dehydrogenase: KD050_13700.
26) Crotonoyl-CoA <=> (S)-3-Hydroxybutanoyl-CoA. (S)-3-Hydroxybutanoyl-CoA <=> Crotonoyl-CoA + H2O (R03026, EC 4.2.1.17). Catalysed by enoyl-CoA hydratase: KD050_03050.
27) (S)-3-Hydroxybutanoyl-CoA <=> Acetoacetyl-CoA. (S)-3-Hydroxybutanoyl-CoA + NAD+ <=> Acetoacetyl-CoA + NADH + H+ (R01975, EC 1.1.1.35). Catalysed by 3-hydroxyacyl-CoA dehydrogenase: KD050_04525.
28) Acetoacetyl-CoA <=> Acetyl-CoA. 2 Acetyl-CoA <=> CoA + Acetoacetyl-CoA (R00238, EC 2.3.1.16, 2.3.1.9). Catalysed by acetyl-CoA C-acetyltransferase: KD050_07555, KD050_12890, KD050_14355, KD050_19130; acetyl-CoA acyltransferase: KD050_04520, KD050_13695.

[Further reactions]
Hexadecanoic acid <=> Palmitoyl-CoA. ATP + Hexadecanoic acid + CoA <=> AMP + Palmitoyl-CoA + Diphosphate (R01280, EC 6.2.1.3). Catalysed by long-chain-fatty-acid---CoA ligase: KD050_03060, KD050_05420, KD050_12920.
Primary alcohol <=> Aldehyde. Primary alcohol + NAD+ <=> Aldehyde + NADH + H+ (R00623, EC 1.1.1.1). Catalysed by S-(hydroxymethyl)glutathione dehydrogenase / alcohol dehydrogenase: KD050_06115, KD050_20270.

Name of this pathway: Fatty acid degradation - Psychrobacillus sp. INOP01
KEGG pathway psyb00071
Class: Metabolism > Lipid metabolism

[Modules complete in this genome]
beta-Oxidation, acyl-CoA synthesis (M00086)
beta-Oxidation (M00087)
